Skeletal Muscle ['T3(81437)'] (ACabbia/tissueModels-distance): Ubiquinone Biosynthesis
Organism: an organism or community that the file does not name
14 reactions and 4 genes.
The model file names no subsystems; reactions are grouped by the subsystem or pathway that their identifiers have in BiGG, VMH, KEGG or MetaCyc, so a group may be only a fragment of its pathway.

1. 3-(4-hydroxyphenyl-)lactate formation, EC 1.1.1.222, 1.1.1.237
   3-(4-hydroxyphenyl)pyruvate + H+ + NADH(2-) => 3-(4-hydroxyphenyl)lactate + NAD(1-)  (mitochondrion)

2. 4-hydroxycinnamate formation, EC 4.2.1.-
   3-(4-hydroxyphenyl)lactate => trans-4-coumarate + H2O  (mitochondrion)

3. p-coumaroyl-CoA formation, EC 6.2.1.12
   trans-4-coumarate + ATP(4-) + coenzyme A(4-) => AMP(2-) + 4-coumaroyl-CoA(4-) + diphosphate(3-)  (mitochondrion)

4. 4-hydroxybenzoyl-CoA formation
   coenzyme A(4-) + 4-coumaroyl-CoA(4-) + H2O + NAD(1-) => 4-hydroxybenoyl-CoA + acetyl-CoA(4-) + H+ + NADH(2-)  (mitochondrion)

5. 4-hydroxybenzoate formation, EC 3.1.2.23
   4-hydroxybenoyl-CoA + H2O => 4-hydroxybenzoate + coenzyme A(4-) + H+  (mitochondrion)

6. Hydroxybenzoate Decaprenyltransferase, EC 2.5.1.39
   4-hydroxybenzoate + all trans Decaprenyl diphosphate => 4-hydroxy-3-all-trans-decaprenylbenzoic acid + diphosphate(3-)  (mitochondrion)
   Genes: HGNC:25223

7. Hydroxylation of 3-Decaprenyl-4-hydroxybenzoate (NADH)
   4-hydroxy-3-all-trans-decaprenylbenzoic acid + H+ + NADH(2-) + dioxygen => 3-decaprenyl-4,5-dihydroxybenzoic acid + H2O + NAD(1-)  (mitochondrion)

8. dihydroxydecaprenylbenzoate methyltransferase
   3-decaprenyl-4,5-dihydroxybenzoic acid + S-adenosyl-L-methionine => 3-decaprenyl-4-hydroxy-5-methoxybenzoic acid + S-adenosyl-L-homocysteine + H+  (mitochondrion)
   Genes: HGNC:18175

9. 3-Decaprenyl-4-hydroxy-5-methoxybenzoate  decarboxylation, EC 4.1.1
   3-decaprenyl-4-hydroxy-5-methoxybenzoic acid + H+ => 2-decaprenyl-6-methoxyphenol + CO2  (mitochondrion)

10. Ubiquinone biosynthesis monooxgenase COQ6
   2-decaprenyl-6-methoxyphenol + dioxygen => 2-decaprenyl-6-methoxy-1,4-benzoquinone + H2O  (mitochondrion)
   Genes: HGNC:20233

11. Ubiquinone biosynthesis methyltransferase COQ5
   2-decaprenyl-6-methoxy-1,4-benzoquinone + S-adenosyl-L-methionine => 2-decaprenyl-6-methoxy-3-methyl-1,4-benzoquinone + S-adenosyl-L-homocysteine + H+  (mitochondrion)

12. Ubiquinone biosynthesis COQ7
   2-decaprenyl-6-methoxy-3-methyl-1,4-benzoquinone + H+ + NADPH(4-) + dioxygen => 2-decaprenyl-5-hydroxy-6-methoxy-3-methyl-1,4-benzoquinone + H2O + NADP(3-)  (mitochondrion)
   Genes: HGNC:2244

13. methyltransferase COQ3
   2-decaprenyl-5-hydroxy-6-methoxy-3-methyl-1,4-benzoquinone + S-adenosyl-L-methionine => S-adenosyl-L-homocysteine + H+ + coenzyme Q10  (mitochondrion)
   Genes: HGNC:18175

14. Hydroxylation of 3-Decaprenyl-4-hydroxybenzoate (NADPH)
   4-hydroxy-3-all-trans-decaprenylbenzoic acid + H+ + NADPH(4-) + dioxygen => 3-decaprenyl-4,5-dihydroxybenzoic acid + H2O + NADP(3-)  (mitochondrion)